A KEGG organism pathway
Organism: Bacillus mojavensis (Prokaryotes > Bacteria > Bacilli > Bacillus)
Projected from a reference pathway through KEGG orthologs, so not all of it need apply to this organism.

Reaction sequence 1
1. D-Fructose 6-phosphate => D-Glucosamine 6-phosphate. L-Glutamine + D-Fructose 6-phosphate <=> L-Glutamate + D-Glucosamine 6-phosphate (R00768, EC 2.6.1.16). Catalysed by glutamine---fructose-6-phosphate transaminase (isomerizing): ybcM (HC660_02240).
2. D-Glucosamine 6-phosphate => alpha-D-Glucosamine 1-phosphate. alpha-D-Glucosamine 1-phosphate <=> D-Glucosamine 6-phosphate (R02060, EC 5.4.2.10). Catalysed by phosphoglucosamine mutase: glmM (HC660_02230).
3. alpha-D-Glucosamine 1-phosphate => N-Acetyl-alpha-D-glucosamine 1-phosphate. Acetyl-CoA + alpha-D-Glucosamine 1-phosphate <=> CoA + N-Acetyl-alpha-D-glucosamine 1-phosphate (R05332, EC 2.3.1.157). Catalysed by bifunctional UDP-N-acetylglucosamine pyrophosphorylase / glucosamine-1-phosphate N-acetyltransferase: glmU (HC660_00610).
4. N-Acetyl-alpha-D-glucosamine 1-phosphate => UDP-N-acetyl-alpha-D-glucosamine. UTP + N-Acetyl-alpha-D-glucosamine 1-phosphate <=> Diphosphate + UDP-N-acetyl-alpha-D-glucosamine (R00416, EC 2.7.7.23). Catalysed by bifunctional UDP-N-acetylglucosamine pyrophosphorylase / glucosamine-1-phosphate N-acetyltransferase: glmU.
5. UDP-N-acetyl-alpha-D-glucosamine => UDP-N-acetyl-3-(1-carboxyvinyl)-D-glucosamine. Phosphoenolpyruvate + UDP-N-acetyl-alpha-D-glucosamine <=> UDP-N-acetyl-3-(1-carboxyvinyl)-D-glucosamine + Orthophosphate (R00660, EC 2.5.1.7). Catalysed by UDP-N-acetylglucosamine 1-carboxyvinyltransferase: murAA (HC660_35830), murAB (HC660_36180).
6. UDP-N-acetyl-3-(1-carboxyvinyl)-D-glucosamine => UDP-N-acetylmuramate. UDP-N-acetylmuramate + NAD+ <=> UDP-N-acetyl-3-(1-carboxyvinyl)-D-glucosamine + NADH + H+ (R03191, EC 1.3.1.98). Catalysed by UDP-N-acetylmuramate dehydrogenase: murB (HC660_15880). Alternatively: UDP-N-acetylmuramate + NADP+ <=> UDP-N-acetyl-3-(1-carboxyvinyl)-D-glucosamine + NADPH + H+ (R03192, EC 1.3.1.98). Catalysed by UDP-N-acetylmuramate dehydrogenase: murB.

Reaction sequence 2
1. D-Glucose 1-phosphate => dTDP-glucose. dTTP + D-Glucose 1-phosphate <=> Diphosphate + dTDP-glucose (R02328, EC 2.7.7.24). Catalysed by glucose-1-phosphate thymidylyltransferase: spsI (HC660_36930).
2. dTDP-glucose => dTDP-4-oxo-6-deoxy-D-glucose. dTDP-glucose <=> dTDP-4-oxo-6-deoxy-D-glucose + H2O (R06513, EC 4.2.1.46). Catalysed by dTDP-glucose 4,6-dehydratase: spsJ (HC660_36920).
3. dTDP-4-oxo-6-deoxy-D-glucose <=> dTDP-4-dehydro-beta-L-rhamnose (R06514, EC 5.1.3.13). Catalysed by dTDP-4-dehydrorhamnose 3,5-epimerase: spsL (HC660_36900).
4. dTDP-4-dehydro-beta-L-rhamnose => dTDP-L-rhamnose. dTDP-L-rhamnose + NADP+ <=> dTDP-4-dehydro-beta-L-rhamnose + NADPH + H+ (R02777, EC 1.1.1.133). Catalysed by dTDP-4-dehydrorhamnose reductase: spsK (HC660_36910).

Reaction sequence 3
1. alpha-D-Glucose => alpha-D-Glucose 6-phosphate. ATP + alpha-D-Glucose <=> ADP + alpha-D-Glucose 6-phosphate (R01786, EC 2.7.1.2). Catalysed by glucokinase: glcK (HC660_23670).
2. alpha-D-Glucose 6-phosphate => D-Glucose 1-phosphate. D-Glucose 1-phosphate <=> alpha-D-Glucose 6-phosphate (R00959, EC 5.4.2.2). Catalysed by phosphoglucomutase: pgcA (HC660_09900).
3. D-Glucose 1-phosphate => UDP-glucose. UTP + D-Glucose 1-phosphate <=> Diphosphate + UDP-glucose (R00289, EC 2.7.7.9). Catalysed by UTP--glucose-1-phosphate uridylyltransferase: yngB (HC660_18730), yvzE (HC660_34560).

Reaction sequence 4
1. alpha-D-Galactose => alpha-D-Galactose 1-phosphate. ATP + alpha-D-Galactose <=> ADP + alpha-D-Galactose 1-phosphate (R01092, EC 2.7.1.6). Catalysed by galactokinase: galK (HC660_37250).
2. alpha-D-Galactose 1-phosphate => UDP-alpha-D-galactose. UDP-glucose + alpha-D-Galactose 1-phosphate <=> D-Glucose 1-phosphate + UDP-alpha-D-galactose (R00955, EC 2.7.7.12). Catalysed by UDPglucose--hexose-1-phosphate uridylyltransferase: galT (HC660_37240).

Reaction sequence 5 (genes listed for only part of it)
1. D-Glucose 1-phosphate => CDP-glucose. CTP + D-Glucose 1-phosphate <=> Diphosphate + CDP-glucose (R00956, EC 2.7.7.33). Catalysed by glucose-1-phosphate cytidylyltransferase: spmH (HC660_07740).
2. CDP-glucose => CDP-4-dehydro-6-deoxy-D-glucose. CDP-glucose <=> CDP-4-dehydro-6-deoxy-D-glucose + H2O (R02426, EC 4.2.1.45). Catalysed by CDP-glucose 4,6-dehydratase: spmG (HC660_07750).
3. CDP-4-dehydro-6-deoxy-D-glucose => CDP-4-dehydro-3,6-dideoxy-D-glucose. Reaction R03391 or R03392. No gene is listed for this step.
4. CDP-4-dehydro-3,6-dideoxy-D-glucose => CDP-abequose. Reaction R08711. No gene is listed for this step.

Further reactions
  UDP-2,4-bis(acetamido)-2,4,6-trideoxy-beta-L-altropyranose => 2,4-Bis(acetamido)-2,4,6-trideoxy-beta-L-altropyranose. UDP-2,4-bis(acetamido)-2,4,6-trideoxy-beta-L-altropyranose + H2O <=> 2,4-Bis(acetamido)-2,4,6-trideoxy-beta-L-altropyranose + UDP (R09834, EC 3.6.1.57). Catalysed by UDP-2,4-diacetamido-2,4,6-trideoxy-beta-L-altropyranose hydrolase: spsG (HC660_35580).
  D-Fructose 6-phosphate <=> D-Mannose 6-phosphate. D-Mannose 6-phosphate <=> D-Fructose 6-phosphate (R00772, EC 5.3.1.8). Catalysed by mannose-6-phosphate isomerase: manA (HC660_05890), gmuF (HC660_06270), pmiA (HC660_34720).
  GDP-4-dehydro-6-deoxy-D-mannose => GDP-4-amino-4,6-dideoxy-alpha-D-mannose. GDP-4-amino-4,6-dideoxy-alpha-D-mannose + 2-Oxoglutarate <=> GDP-4-dehydro-6-deoxy-D-mannose + L-Glutamate (R10460, EC 2.6.1.102). Catalysed by perosamine synthetase: HC660_35560.
  UDP-glucose => UDP-glucuronate. UDP-glucose + H2O + 2 NAD+ <=> UDP-glucuronate + 2 NADH + 2 H+ (R00286, EC 1.1.1.22). Catalysed by UDPglucose 6-dehydrogenase: tuaD (HC660_34430), uglF (HC660_35170).
  UDP-N-acetyl-alpha-D-glucosamine <=> UDP-N-acetyl-D-mannosamine (R00420, EC 5.1.3.14). Catalysed by UDP-N-acetylglucosamine 2-epimerase (non-hydrolysing): mnaA (HC660_34520).
  UDP-glucose <=> UDP-alpha-D-galactose (R00291, EC 5.1.3.2). Catalysed by UDP-glucose 4-epimerase: HC660_35550, galE (HC660_37980).
  D-Glucose 1-phosphate => ADP-glucose. ATP + D-Glucose 1-phosphate <=> Diphosphate + ADP-glucose (R00948, EC 2.7.7.27). Catalysed by glucose-1-phosphate adenylyltransferase: glgD (HC660_29520), glgC (HC660_29530).
  alpha-D-Glucose 6-phosphate <=> D-Fructose 6-phosphate (R13199, EC 5.3.1.9). Catalysed by glucose-6-phosphate isomerase: pgi (HC660_30200).
  D-Fructose => D-Fructose 6-phosphate. ATP + D-Fructose <=> ADP + D-Fructose 6-phosphate (R00760, EC 2.7.1.4). Catalysed by fructokinase: gmuE (HC660_06260), ydjE (HC660_06550).

This pathway is Biosynthesis of nucleotide sugars - Bacillus mojavensis.
KEGG pathway bmoj01250
Class: Pathway map

Modules complete in this genome
  UDP-Glc biosynthesis, Glc => UDP-Glc (M00549)
  UDP-Gal biosynthesis, Gal => UDP-Gal (M00554)
  dTDP-L-Rha biosynthesis, Glc-1P => dTDP-L-Rha (M00793)
  UDP-GlcNAc biosynthesis, prokaryotes, Fru-6P => UDP-GlcNAc (M00909)
  UDP-MurNAc biosynthesis, Fru-6P => UDP-MurNAc (M00995)
